One subsystem of Path2Models BMID000000141390, a genome-scale metabolic model of Shigella boydii serotype 4 (strain Sb227): 1 reaction and 4 genes.
The model assigns no subsystems; reactions are grouped by the KEGG pathway of their KEGG reaction, so a group may be only a fragment of its pathway. Arrows are two-way because the pipeline did not curate directions.

1. Acetyl-CoA:carbon-dioxide ligase (ADP-forming), EC 6.4.1.2
   H(+) + malonyl-CoA(5-) + ADP + phosphate <=> acetyl-CoA(4-) + ATP + bicarbonate  (intracellular)
   Genes: SBO_0173 or SBO_2353 or SBO_3132 or SBO_3133

Genes: SBO_0173, SBO_2353, SBO_3132, SBO_3133

Subsystem: Aflatoxin biosynthesis